374_genome (pavan-kumar-s/community_modelling): guanosine deoxyribonucleotides de novo biosynthesis II
Organism: an organism or community that the file does not name
4 reactions and 1 gene.

- H+ + ATP + Formate -> H2O + CO2 + dATP in the cytosol. Anaerobic Adenosine desoxribonucleotide-triphosphate reductase (EC 1.1.98.6), encoded by NODE_2_371909_369696.
- H+ + Formate + CTP -> H2O + CO2 + dCTP in the cytosol. Anaerobic Cytosine desoxribonucleotide-triphosphate reductase (EC 1.1.98.6), encoded by NODE_2_371909_369696.
- H+ + Formate + GTP -> H2O + CO2 + dGTP in the cytosol. Anaerobic Guanine desoxribonucleotide-triphosphate reductase (EC 1.1.98.6), encoded by NODE_2_371909_369696.
- H+ + Formate + UTP -> H2O + CO2 + dUTP in the cytosol. Anaerobic Uridine desoxribonucleotide-triphosphate reductase (EC 1.1.98.6), encoded by NODE_2_371909_369696.